SRR9274966.asm1 (Gibbons-Lab/2021_microbiome_course_data): Murein Biosynthesis
Organism: an organism or community that the file does not name
9 reactions and 4 genes.
The model file names no subsystems; reactions are grouped by the subsystem or pathway that their identifiers have in BiGG, VMH, KEGG or MetaCyc, so a group may be only a fragment of its pathway.

1. Murein L,D-carboxypeptidase (murein4p4p) (periplasm) (MLDCP1Bpp), EC 3.4.17.13
   H2O + Two linked disacharide tetrapeptide murein units (uncrosslinked, middle of chain) => D-Alanine + Two linked disacharide tetrapeptide and tripeptide murein units (uncrosslinked, middle of chain)  (periplasm)

2. Murein polymerizing transglycosylase (MPTG)
   2 Undecaprenyl-diphospho-N-acetylmuramoyl-(N-acetylglucosamine)-L-ala-D-glu-meso-2,6-diaminopimeloyl-D-ala-D-ala [cytosol] => 2 H+ [cytosol] + Two linked disacharide pentapeptide murein units (uncrosslinked, middle of chain) [periplasm] + 2 Undecaprenyl diphosphate [cytosol]
   Genes: k141_40_129 or k141_40_134 or k141_45_13 or (k141_40_129 and k141_45_13)

3. Murein crosslinking transpeptidase 1A:(A2pm->D-ala) (periplasm) (MCTP1App)
   Two linked disacharide pentapeptide murein units (uncrosslinked, middle of chain) => D-Alanine + Two disacharide linked murein units, pentapeptide crosslinked tetrapeptide (A2pm->D-ala) (middle of chain)  (periplasm)
   Genes: k141_16_33 or k141_40_134 or k141_45_13 or (k141_16_33 and k141_40_134)

4. Murein D,D-carboxypeptidase (murein5px4p) (periplasm) (MDDCP1pp), EC 3.4.16.4
   H2O + Two disacharide linked murein units, pentapeptide crosslinked tetrapeptide (A2pm->D-ala) (middle of chain) => D-Alanine + Two disacharide linked murein units, tetrapeptide corsslinked tetrapeptide (A2pm->D-ala) (middle of chain)  (periplasm)

5. Murein crosslinking transpeptidase 1B:(A2pm->A2pm) (periplasm) (MCTP1Bpp)
   Two linked disacharide pentapeptide murein units (uncrosslinked, middle of chain) => D-Alanyl-D-alanine + Two disacharide linked murein units, pentapeptide corsslinked tripeptide (A2pm->A2pm) (middle of chain)  (periplasm)
   Genes: k141_45_13

6. Murein L,D-carboxypeptidase (murein5px3p) (periplasm) (MLDCP3App), EC 3.4.17.13
   H2O + Two disacharide linked murein units, pentapeptide corsslinked tripeptide (A2pm->A2pm) (middle of chain) => D-Alanyl-D-alanine + Two disacharide linked murein units, tripeptide crosslinked tripeptide (A2pm->A2pm) (middle of chain)  (periplasm)

7. Murein polymerizing transglycosylase 2 (three linked units) (MPTG2)
   Two linked disacharide pentapeptide murein units (uncrosslinked, middle of chain) [periplasm] + Undecaprenyl-diphospho-N-acetylmuramoyl-(N-acetylglucosamine)-L-ala-D-glu-meso-2,6-diaminopimeloyl-D-ala-D-ala [cytosol] => H+ [cytosol] + Three linked disacharide pentapeptide murein units (uncrosslinked, middle of chain) [periplasm] + Undecaprenyl diphosphate [cytosol]
   Genes: k141_40_129 or k141_45_13 or (k141_40_129 and k141_45_13)

8. Murein crosslinking transpeptidase 1A:(A2pm->D-ala) (periplasm) (MCTP2App)
   Three linked disacharide pentapeptide murein units (uncrosslinked, middle of chain) => 2 D-Alanine + Three disacharide linked murein units (pentapeptide crosslinked tetrapeptide (A2pm->D-ala) tetrapeptide corsslinked tetrapeptide (A2pm->D-ala)) (middle of chain)  (periplasm)
   Genes: k141_16_33 or k141_40_134 or k141_45_13 or (k141_16_33 and k141_40_134)

9. Murein D,D-carboxypeptidase (murein5px4px4p) (periplasm) (MDDCP2pp), EC 3.4.16.4
   H2O + Three disacharide linked murein units (pentapeptide crosslinked tetrapeptide (A2pm->D-ala) tetrapeptide corsslinked tetrapeptide (A2pm->D-ala)) (middle of chain) => D-Alanine + Three disacharide linked murein units (tetrapeptide crosslinked tetrapeptide (A2pm->D-ala) & tetrapeptide corsslinked tetrapeptide (A2pm->D-ala)) (middle of chain)  (periplasm)

Genes: k141_16_33, k141_40_134, k141_45_13, k141_40_129